Glutathione metabolism - Lactococcus lactis subsp. lactis Il1403
KEGG pathway lla00480
Organism: Lactococcus lactis subsp. lactis Il1403 (Prokaryotes > Bacteria > Bacilli > Lactococcus)
Projected from a reference pathway through KEGG orthologs, so not all of it need apply to this organism.
Class: Metabolism > Metabolism of other amino acids

[Reactions]
- NADPH + Glutathione disulfide => NADP+ + Glutathione. 2 Glutathione + NADP+ <=> Glutathione disulfide + NADPH + H+ (R00115, EC 1.8.1.7). Catalysed by glutathione reductase (NADPH): gshR (L0197).
- Glutathione => Glutathione disulfide. Hydrogen peroxide + 2 Glutathione <=> Glutathione disulfide + 2 H2O (R00274, EC 1.11.1.9). Catalysed by glutathione peroxidase: gpo (L0198).
- Cys-Gly => Glycine + L-Cysteine. Cys-Gly + H2O <=> L-Cysteine + Glycine (R00899, EC 3.4.11.2). Catalysed by aminopeptidase N: pepN (L102360).
- R-S-Cysteinylglycine => S-Substituted L-cysteine + Glycine. R-S-Cysteinylglycine + H2O <=> S-Substituted L-cysteine + Glycine (R04951, EC 3.4.11.2). Catalysed by aminopeptidase N: pepN.
- NADP+ => NADPH. Isocitrate + NADP+ <=> 2-Oxoglutarate + CO2 + NADPH + H+ (R00267, EC 1.1.1.42). Catalysed by isocitrate dehydrogenase: icd (L71075).
- NADP+ => NADPH. 6-Phospho-D-gluconate + NADP+ <=> D-Ribulose 5-phosphate + CO2 + NADPH + H+ (R01528, EC 1.1.1.44). Catalysed by 6-phosphogluconate dehydrogenase: gnd (L0046), gntZ (L53699).
- NADP+ => NADPH. beta-D-Glucose 6-phosphate + NADP+ <=> D-Glucono-1,5-lactone 6-phosphate + NADPH + H+ (R02736, EC 1.1.1.363, 1.1.1.49). Catalysed by glucose-6-phosphate 1-dehydrogenase: zwf (L0044).
